RA5 (SystemsBioinformatics/pub-data): Lipopolysaccharide biosynthesis
Organism: Pseudomonas putida KT2440
19 reactions and 19 genes.

reaction | equation | compartment | EC | gene rule | PMID
R03254: phosphoenolpyruvate:D-arabinose-5-phosphate C-(1-carboxyvinyl)transferase (phosphate-hydrolysing, 2-carboxy-2-oxoethyl-forming); | Orthophosphate + 3-Deoxy-D-manno-octulosonate 8-phosphate <=> H2O + Phosphoenolpyruvate + D-Arabinose 5-phosphate | system | 2.5.1.55 | PP_1611 or PP_1807 | -
R01530: D-arabinose-5-phosphate aldose-ketose-isomerase | D-Arabinose 5-phosphate <=> D-Ribulose 5-phosphate | system | 5.3.1.13 | PP_0957 or PP_1806 | -
R03350: 3-Deoxy-D-manno-octulosonate-8-phosphate 8-phosphohydrolase | H2O + 3-Deoxy-D-manno-octulosonate 8-phosphate <=> Orthophosphate + 3-Deoxy-D-manno-octulosonate | system | 3.1.3.45 | PP_0956 | -
R03351: CTP:3-deoxy-D-manno-octulosonate cytidylyltransferase | CTP + 3-Deoxy-D-manno-octulosonate <=> Diphosphate + CMP-3-deoxy-D-manno-octulosonate | system | 2.7.7.38 | PP_1902 | -
R04658: CMP-3-deoxy-D-manno-oct-2-ulosonate:lipid IVA 3-deoxy-D-manno-oct-2-ulosonate transferase | CMP-3-deoxy-D-manno-octulosonate + 2,3,2'3'-Tetrakis(3-hydroxytetradecanoyl)-D-glucosaminyl-1,6-beta-D-glucosamine 1,4'-bisphosphate <=> CMP + 3-Deoxy-D-manno-octulosonyl-lipid IV(A) | system | 2.4.99.12 | PP_4928 | -
R05074: CMP-3-deoxy-D-manno-oct-2-ulosonate:(KDO)-lipid IVA 3-deoxy-D-manno-oct-2-ulosonate transferase | CMP-3-deoxy-D-manno-octulosonate + 3-Deoxy-D-manno-octulosonyl-lipid IV(A) <=> CMP + Di[3-deoxy-D-manno-octulosonyl]-lipid IV(A) | system | 2.4.99.13 | PP_4928 | -
R05146: dodecanoyl-[acyl-carrier protein]:KDO2-lipid IV(A) O-dodecanoyltransferase | Dodecanoyl-[acyl-carrier protein] + Di[3-deoxy-D-manno-octulosonyl]-lipid IV(A) <=> Acyl-carrier protein + Lauroyl-KDO2-lipid IV(A) | system | 2.3.1.241 | PP_1735 or PP_0063 | -
R04550: (3R)-3-hydroxymyristoyl-[acyl-carrier protein]:UDP-3-O-[(3R)-3-hydroxymyristoyl]-alpha-D-glucosamine N-acetyltransferase | (3R)-3-Hydroxytetradecanoyl-[acyl-carrier protein] + UDP-3-O-(3-hydroxytetradecanoyl)-D-glucosamine <=> Acyl-carrier protein + UDP-2,3-bis(3-hydroxytetradecanoyl)glucosamine | system | 2.3.1.191 | PP_1601 | -
R04567: (R)-3-Hydroxytetradecanoly-[acyl-carrier-protein]:UDP-N-acetyl-glucosamine 3-O-(3-hydroxytetradecanoyl)transferase | UDP-N-acetyl-alpha-D-glucosamine + (3R)-3-Hydroxytetradecanoyl-[acyl-carrier protein] <=> Acyl-carrier protein + UDP-3-O-(3-hydroxytetradecanoyl)-N-acetylglucosamine | system | 2.3.1.129 | PP_1603 | -
R04587: UDP-3-O-[(3R)-3-hydroxymyristoyl]-N-acetylglucosamine amidohydrolase | H2O + UDP-3-O-(3-hydroxytetradecanoyl)-N-acetylglucosamine <=> Acetate + UDP-3-O-(3-hydroxytetradecanoyl)-D-glucosamine | system | 3.5.1.108 | PP_1602 or PP_1343 | -
R04549: UDP-2,3-bis[(3R)-3-hydroxymyristoyl]-alpha-D-glucosamine 2,3-bis[(3R)-3-hydroxymyristoyl]-beta-D-glucosaminyl 1-phosphate phosphohydrolase | H2O + UDP-2,3-bis(3-hydroxytetradecanoyl)glucosamine <=> UMP + Lipid X | system | 3.6.1.54 | PP_2902 | -
R04606: UDP-2,3-bis(3-hydroxytetradecanoyl)glucosamine:2,3-bis-(3-hydroxytetradecanoyl)-alpha-D-glucosaminyl-1-phosphate 2,3-bis(3-hydroxytetradecanoyl)-glucosaminyltransferase | UDP-2,3-bis(3-hydroxytetradecanoyl)glucosamine + Lipid X <=> UDP + Lipid A disaccharide | system | 2.4.1.182 | PP_1604 | -
R04657: ATP:2,3,2',3'-tetrakis(3-hydroxytetradecanoyl)-D-glucosaminyl-beta-D-1,6-glucosaminyl-alpha-phosphate 4-O'-phosphotransferase | ATP + Lipid A disaccharide <=> ADP + 2,3,2'3'-Tetrakis(3-hydroxytetradecanoyl)-D-glucosaminyl-1,6-beta-D-glucosamine 1,4'-bisphosphate | system | 2.7.1.130 | PP_1900 | -
R05645: D-glycero-beta-D-manno-heptose-7-phosphate aldose-ketose-isomerase | Sedoheptulose 7-phosphate <=> D-glycero-beta-D-manno-Heptose 7-phosphate | system | 5.3.1.28 | PP_1323 | -
R05646: ATP:D-glycero-beta-D-manno-heptose 7-phosphate 1-phosphotransferase | ATP + D-glycero-beta-D-manno-Heptose 7-phosphate <=> ADP + D-glycero-beta-D-manno-Heptose 1,7-bisphosphate | system | 2.7.1.167 | PP_4934 | -
R05647: D-glycero-beta-D-manno-heptose 1,7-bisphosphate 7-phosphohydrolase | H2O + D-glycero-beta-D-manno-Heptose 1,7-bisphosphate <=> Orthophosphate + D-glycero-beta-D-manno-Heptose 1-phosphate | system | 3.1.3.82 | PP_0059 | -
R05644: ATP:D-glycero-beta-D-manno-heptose 1-phosphate adenylyltransferase | ATP + D-glycero-beta-D-manno-Heptose 1-phosphate <=> Diphosphate + ADP-D-glycero-beta-D-manno-heptose | system | 2.7.7.70 | PP_4934 | -
R09769: D-glycero-alpha-D-manno-heptose 7-phosphate aldose-ketose-isomerase | Sedoheptulose 7-phosphate => D-glycero-alpha-D-manno-Heptose 7-phosphate | system | 5.3.1.28 | PP_1323 | -
R09771: D-glycero-alpha-D-manno-heptose 1,7-bisphosphate 7-phosphohydrolase | H2O + D-glycero-alpha-D-manno-Heptose 1,7-bisphosphate => Orthophosphate + D-glycero-alpha-D-manno-Heptose 1-phosphate | system | 3.1.3.83 | PP_0059 | -